One subsystem of 698959.3 (emmamglass/bacterialvaginosis_interactions), a genome-scale metabolic model of Gardnerella pickettii 00703C2mash: 3 reactions and 2 genes.
The model file names no subsystems; reactions are grouped by the subsystem or pathway that their identifiers have in BiGG, VMH, KEGG or MetaCyc, so a group may be only a fragment of its pathway.
Identifiers like gvh:HMPREF9231_0704 are KEGG genes, often of other species, which seem to stand in for this genome's matching genes.

1. O-Phospho-4-hydroxy-L-threonine phospho-lyase (adding water), EC 4.2.3.1
   4-(Phosphonooxy)-threonine + H2O → 4-Hydroxy-L-threonine + Phosphate  (cytosol)
   Genes: gvh:HMPREF9231_0704

2. PYRIDOXINE-4-DEHYDROGENASE-RXN, EC 1.1.1.65
   Pyridoxol + NADP ⇌ Pyridoxal + NADPH + H+  (cytosol)
   Genes: gvg:HMPREF0421_20336

3. pyridoxal-5'-phosphate phosphohydrolase, EC 3.1.3.74
   Pyridoxal phosphate + H2O → Pyridoxal + Phosphate  (cytosol)

Subsystem: Vitamin B6 metabolism